Pantothenate and coa biosynthesis in Saccharomyces cerevisiae S288C
Subsystem of The Consensus Genome-Scale Metabolic Model of Yeast (hongzhonglu/digital_cell_course), a genome-scale metabolic model of Saccharomyces cerevisiae S288C. It holds 10 reactions and 10 genes.

1. 2-dehydropantoate 2-reductase (r_0019), EC 1.1.1.169
   2-dehydropantoate + H+ + NADPH → (R)-pantoate + NADP(+)  (cytoplasm)
   Genes: PAN5 [YHR063C]

2. pantothenate synthase (r_0843), EC 6.3.2.1
   (R)-pantoate + ATP + beta-alanine → (R)-pantothenate + AMP + diphosphate + H+  (cytoplasm)
   Genes: PAN6 [YIL145C]

3. pantothenate kinase (r_0842), EC 2.7.1.33
   (R)-pantothenate + ATP → (R)-4'-phosphopantothenic acid + ADP + H+  (cytoplasm)
   Genes: CAB1 [YDR531W]

4. phosphopantothenate-cysteine ligase (r_0905), EC 6.3.2.5
   (R)-4'-phosphopantothenic acid + CTP + L-cysteine → CMP + diphosphate + H+ + N-[(R)-4-phosphonopantothenoyl]-L-cysteine  (cytoplasm)
   Genes: CAB2 [YIL083C]

5. phosphopantothenoylcysteine decarboxylase (r_0906), EC 4.1.1.36
   H+ + N-[(R)-4-phosphonopantothenoyl]-L-cysteine → CO2 + pantetheine 4'-phosphate  (cytoplasm)
   Genes: CAB3 [YKL088W] and SIS2 [YKR072C] and VHS3 [YOR054C]

6. pantetheine-phosphate adenylyltransferase (r_0841), EC 2.7.7.3
   ATP + H+ + pantetheine 4'-phosphate → 3'-dephospho-CoA + diphosphate  (cytoplasm)
   Genes: CAB4 [YGR277C]
   Evidence: PMID 19266201

7. dephospho-CoA kinase (r_1736)
   3'-dephospho-CoA + ATP → ADP + CoA + H+  (cytoplasm)
   Genes: CAB5 [YDR196C]

8. 3-methyl-2-oxobutanoate hydroxymethyltransferase (r_0063), EC 2.1.2.11
   3-methyl-2-oxobutanoate + 5,10-methylenetetrahydrofolate + H2O → 2-dehydropantoate + THF  (mitochondrion)
   Genes: ECM31 [YBR176W]

9. panthetheine-phosphate adenylyltransferase (r_1997)
   ATP + H+ + pantetheine 4'-phosphate → 3'-dephospho-CoA + diphosphate  (mitochondrion)

10. dephospho-CoA kinase (r_0334), EC 2.7.1.24
   3'-dephospho-CoA + ATP → ADP + CoA + H+  (mitochondrion)
   Genes: CAB5 [YDR196C]